One subsystem of Lactobacillus reuteri MM4-1A (Tjmoutinho/Lactobacillus), a genome-scale metabolic model of Limosilactobacillus reuteri MM4-1A: 4 reactions and 5 genes.
The model file names no subsystems; reactions are grouped by the subsystem or pathway that their identifiers have in BiGG, VMH, KEGG or MetaCyc, so a group may be only a fragment of its pathway.

1. L-cysteinylglycine dipeptidase, EC 3.4.11.1, 3.4.11.2, 3.4.11.23
   H2O + Cys-Gly ⇌ Glycine + L-Cysteine  (cytosol)
   Genes: 548485_._3_._peg_._878 or 548485_._3_._peg_._1500

2. L-Glutamate:L-cysteine gamma-ligase (ADP-forming), EC 6.3.2.2
   ATP + L-Glutamate + L-Cysteine → ADP + Phosphate + H+ + gamma-Glutamylcysteine  (cytosol)
   Genes: 548485_._3_._peg_._279 or 548485_._3_._peg_._868

3. glutathione gamma-glutamylaminopeptidase, EC 2.3.2.2, 3.4.19.13
   L-Glutamate + Cys-Gly → H2O + GSH  (cytosol)

4. Thiosulfate:thiol sulfurtransferase, EC 2.8.1.3
   2 GSH + H2S2O3 ⇌ H+ + Sulfite + Oxidized glutathione + H2S  (cytosol)
   Genes: 548485_._3_._peg_._997

Subsystem: Glutathione metabolism